Arginine and proline metabolism in Streptococcus pneumoniae GA44386
Subsystem of AGORA2 Streptococcus pneumoniae GA44386, a genome-scale metabolic model of Streptococcus pneumoniae GA44386, version 2.01. It holds 14 reactions and 10 genes.

1. 5-deoxyadenosine nuclosidase (5DOAN)
   5-Deoxyadenosine + H2O -> 5-deoxyribose + Adenine  (cytosol)

2. Adenosylmethionine Decarboxylase (ADMDC), EC 4.1.1.50
   S-Adenosyl-L-methionine + H+ -> S-Adenosylmethioninamine + CO2  (cytosol)
   Rhea 15984; KEGG R00178; MetaNetX MNXR95455

3. Arginine deiminase (ARGDA), EC 3.5.3.6
   L-arginine + H2O -> L-citrulline + Ammonium  (cytosol)
   Genes: CN34_RS13970
   MetaNetX MNXR81722

4. arginine decarboxylase (ARGDC), EC 4.1.1.19
   L-arginine + H+ -> agmatinium(2+) + CO2  (cytosol)
   Genes: CN34_RS08600
   MetaNetX MNXR778

5. Agmantine deiminase (AGMD), EC 3.5.3.12
   agmatinium(2+) + H2O -> N-Carbamoylputrescine + Ammonium  (cytosol)
   Genes: CN34_RS08630
   MetaNetX MNXR81576

6. Carbamate kinase (CBMKr), EC 2.7.2.2
   ATP + CO2 + Ammonium <-> ADP + Carbamoyl phosphate + 2 H+  (cytosol)
   Genes: CN34_RS13980
   MetaNetX MNXR81878

7. L-Erythro-4-Hydroxyglutamate:2-Oxoglutarate Aminotransferase (EHGLAT), EC 2.6.1.1
   2-Oxoglutarate + erythro-4-hydroxy-L-glutamate(1-) -> 4-hydroxy-2-oxoglutarate(2-) + L-glutamate  (cytosol)
   Genes: CN34_RS10765
   MetaNetX MNXR33771

8. 2-dehydro-3-deoxy-phosphogluconate aldolase (DDPGA), EC 4.1.2.14
   4-hydroxy-2-oxoglutarate(2-) <-> glyoxylate + Pyruvate  (cytosol)
   Genes: CN34_RS05025 and CN34_RS05025
   MetaNetX MNXR1487

9. glutamate 5-kinase (GLU5K), EC 2.7.2.11
   ATP + L-glutamate -> ADP + L-Glutamate 5-phosphate  (cytosol)
   Genes: 760824.3.1089.peg
   MetaNetX MNXR32778

10. Glutamate-5-semialdehyde dehydrogenase, reversible (G5SDr), EC 1.2.1.41
   L-Glutamate 5-phosphate + H+ + NADPH <-> L-Glutamate 5-semialdehyde + NADP+ + phosphate  (cytosol)
   Genes: 760824.3.1090.peg
   MetaNetX MNXR2454

11. methylthioadenosine nucleosidase (MTAN), EC 3.2.2.16
   5-Methylthioadenosine + H2O -> 5-Methylthio-D-ribose + Adenine  (cytosol)
   Genes: CN34_RS08960 and CN34_RS08960
   MetaNetX MNXR3638

12. ornithine transaminase (ORNTA), EC 2.6.1.13
   2-Oxoglutarate + Ornithine -> L-Glutamate 5-semialdehyde + L-glutamate  (cytosol)
   MetaNetX MNXR32050

13. L-ProlineNADP+ 5-oxidoreductase (P5CRyr), EC 1.5.1.2
   NADP+ + L-proline <-> 1-Pyrroline-5-carboxylate + 2 H+ + NADPH  (cytosol)
   Genes: CN34_RS08685
   MetaNetX MNXR7299

14. L-ProlineNAD+ 5-Oxidoreductase (PRO1x), EC 1.5.1.2, 1.5.99.8
   NAD+ + L-proline -> 1-Pyrroline-5-carboxylate + 2 H+ + NADH  (cytosol)
   Genes: CN34_RS08685
   Rhea 14108; KEGG R01248; MetaNetX MNXR102303

Genes: CN34_RS08630, CN34_RS13970, CN34_RS08600, CN34_RS13980, CN34_RS05025, CN34_RS10765, 760824.3.1090.peg, 760824.3.1089.peg, CN34_RS08960, CN34_RS08685